Automatically generated from KEGG database (eljungqvist/eciGEL): Lysine biosynthesis
Organism: an organism or community that the file does not name
9 reactions and 9 genes.

1. (1R,2S)-1-hydroxybutane-1,2,4-tricarboxylate:NAD+ oxidoreductase (decarboxylating);, EC 1.1.1.87, 1.1.1.286
   NAD+ + Homoisocitrate <-> NADH + CO2 + 2-Oxoadipate  (cytosol)
   Genes: IB49_05165
   Note: Included by getKEGGModelForOrganism (using HMMs)

2. N6-Acetyl-LL-2,6-diaminoheptanedioate amidohydrolase, EC 3.5.1.47
   H2O + N6-Acetyl-LL-2,6-diaminoheptanedioate <-> Acetate + LL-2,6-Diaminoheptanedioate  (cytosol)
   Genes: IB49_15525
   Note: Included by getKEGGModelForOrganism (using HMMs)

3. N-Succinyl-LL-2,6-diaminoheptanedioate amidohydrolase, EC 3.5.1.18
   H2O + N-Succinyl-LL-2,6-diaminoheptanedioate <-> Succinate + LL-2,6-Diaminoheptanedioate  (cytosol)
   Genes: IB49_06015
   Note: Included by getKEGGModelForOrganism (using HMMs)

4. LL-2,6-Diaminoheptanedioate 2-epimerase, EC 5.1.1.7
   LL-2,6-Diaminoheptanedioate <-> meso-2,6-Diaminoheptanedioate  (cytosol)
   Genes: IB49_06885
   Note: Included by getKEGGModelForOrganism (using HMMs)

5. meso-2,6-diaminoheptanedioate carboxy-lyase (L-lysine-forming), EC 4.1.1.20
   H+ + meso-2,6-Diaminoheptanedioate <-> CO2 + L-Lysine  (cytosol)
   Genes: IB49_03300
   Note: Included by getKEGGModelForOrganism (using HMMs)

6. LL-2,6-diaminoheptanedioate:2-oxoglutarate aminotransferase, EC 2.6.1.83
   2-Oxoglutarate + LL-2,6-Diaminoheptanedioate -> H2O + L-Glutamate + H+ + 2,3,4,5-Tetrahydrodipicolinate  (cytosol)
   Genes: IB49_15040
   Note: Included by getKEGGModelForOrganism (using HMMs)

7. Acetyl-L,L-diaminopimelate aminotransferase, EC 2.6.1.-
   2-Oxoglutarate + N6-Acetyl-LL-2,6-diaminoheptanedioate <-> L-Glutamate + N-Acetyl-L-2-amino-6-oxopimelate  (cytosol)
   Genes: IB49_06635
   Note: Included by getKEGGModelForOrganism (using HMMs)

8. N-Succinyl-L-2,6-diaminoheptanedioate:2-oxoglutarate amino-transferase, EC 2.6.1.17
   2-Oxoglutarate + N-Succinyl-LL-2,6-diaminoheptanedioate <-> L-Glutamate + N-Succinyl-2-L-amino-6-oxoheptanedioate  (cytosol)
   Genes: IB49_06635 or IB49_11235
   Note: Included by getKEGGModelForOrganism (using HMMs)

9. Succinyl-CoA:2,3,4,5-tetrahydropyridine-2,6-dicarboxylate
   H2O + Succinyl-CoA + 2,3,4,5-Tetrahydrodipicolinate -> CoA + N-Succinyl-2-L-amino-6-oxoheptanedioate  (cytosol)
   Genes: IB49_15520